Arginine and proline metabolism in Escherichia coli PA22
Subsystem of AGORA2 Escherichia coli PA22, a genome-scale metabolic model of Escherichia coli PA22, version 2.01. It holds 36 reactions and 36 genes.

- 5-Deoxyadenosine + H2O → 5-deoxyribose + Adenine in the cytosol. 5-deoxyadenosine nuclosidase, no gene assigned.
- trans-Aconitate + S-Adenosyl-L-methionine → E-3-carboxy-2-pentenedioate 6-methyl ester + S-Adenosyl-L-homocysteine in the cytosol. Trans-aconitate methyltransferase (EC 2.1.1.144), encoded by ECPA22_RS15440. MetaNetX MNXR441.
- N(2)-acetyl-L-ornithine + 2-Oxoglutarate ⇌ 2-acetamido-5-oxopentanoate + L-glutamate in the cytosol. acetylornithine transaminase (EC 2.6.1.11), encoded by 1005497.3.5105_7.peg. MetaNetX MNXR30610.
- ATP + L-glutamate → ADP + L-Glutamate 5-phosphate in the cytosol. glutamate 5-kinase (EC 2.7.2.11), encoded by 1005497.3.483.peg. MetaNetX MNXR32778.
- L-Glutamate 5-phosphate + H+ + NADPH ⇌ L-Glutamate 5-semialdehyde + NADP+ + phosphate in the cytosol. Glutamate-5-semialdehyde dehydrogenase, reversible (EC 1.2.1.41), encoded by ECPA22_RS22810. MetaNetX MNXR2454.
- N(2)-acetyl-L-ornithine + L-glutamate ⇌ N-acetyl-L-glutamate(2-) + Ornithine in the cytosol. ornithine transacetylase (EC 2.3.1.35), encoded by 1005497.3.5104.peg. MetaNetX MNXR32051.
- N-acetyl-L-glutamate(2-) + ATP → N-acetyl-L-gamma-glutamyl phosphate(3-) + ADP in the cytosol. acetylglutamate kinase (EC 2.7.2.8), encoded by ECPA22_RS02325. MetaNetX MNXR382.
- S-Adenosyl-L-methionine + H+ → S-Adenosylmethioninamine + CO2 in the cytosol. Adenosylmethionine Decarboxylase (EC 4.1.1.50), encoded by ECPA22_RS23625. Rhea 15984; KEGG R00178; MetaNetX MNXR95455.
- Allophanate + H2O + 3 H+ → 2 CO2 + 2 Ammonium in the cytosol. allophanate hydrolase (EC 3.5.1.54), encoded by ECPA22_RS11210 and ECPA22_RS11205. MetaNetX MNXR81667.
- 4-Guanidinobutanamide + H2O → 4-Guanidinobutanoate + Ammonium in the cytosol. amidase (EC 3.5.1.4), encoded by ECPA22_RS22925. MetaNetX MNXR81677.
- H2O + 2-Phenylacetamide → Ammonium + phenylacetate in the cytosol. amidase (EC 3.5.1.4), encoded by ECPA22_RS22925. MetaNetX MNXR81678.
- Acetamide + H2O → Acetate + Ammonium in the cytosol. amidase (EC 3.5.1.4), encoded by ECPA22_RS22925. MetaNetX MNXR81680.
- Acrylamide + H2O → acrylate + Ammonium in the cytosol. amidase (EC 3.5.1.4), encoded by ECPA22_RS22925. MetaNetX MNXR81681.
- L-arginine + H+ → agmatinium(2+) + CO2 in the cytosol. arginine decarboxylase (EC 4.1.1.19), encoded by ECPA22_RS00525 or ECPA22_RS06965. MetaNetX MNXR778.
- agmatinium(2+) + H2O → Putrescine + Urea in the cytosol. agmatinase (EC 3.5.3.11), encoded by ECPA22_RS06975. MetaNetX MNXR558.
- 2-Oxoglutarate + Putrescine → 4-Aminobutanal + L-glutamate in the cytosol. Putrescine Transaminase (EC 2.6.1.29), encoded by ECPA22_RS06290. MetaNetX MNXR32288.
- H2O + 2 H+ + Urea → CO2 + 2 Ammonium in the cytosol. urease (EC 3.5.1.5), encoded by (ECPA22_RS18755 and ECPA22_RS18760 and ECPA22_RS18750) or (ECPA22_RS18740 and ECPA22_RS18765 and ECPA22_RS18745 and ECPA22_RS18735). MetaNetX MNXR84402.
- L-arginine + Succinyl-CoA → CoA + H+ + N2-Succinyl-L-arginine in the cytosol. Arginine succinyltransferase (EC 2.3.1.109), encoded by ECPA22_RS14185. MetaNetX MNXR879.
- 2 H2O + 2 H+ + N2-Succinyl-L-arginine → CO2 + 2 Ammonium + N2-Succinyl-L-ornithine in the cytosol. Succinylarginine dihydrolase (EC 2.6.1.69), encoded by ECPA22_RS14195. MetaNetX MNXR84149.
- 2-Oxoglutarate + N2-Succinyl-L-ornithine → L-glutamate + N2-Succinyl-L-glutamate 5-semialdehyde in the cytosol. Succinylornithine transaminase (EC 2.6.1.81), encoded by ECPA22_RS14180. MetaNetX MNXR32423.
- H2O + NAD+ + N2-Succinyl-L-glutamate 5-semialdehyde → 2 H+ + NADH + N2-Succinyl-L-glutamate in the cytosol. Succinylglutamic semialdehyde dehydrogenase (EC 1.2.1.71), encoded by ECPA22_RS14190. MetaNetX MNXR4831.
- H2O + N2-Succinyl-L-glutamate → L-glutamate + Succinate in the cytosol. Succinylglutamate desuccinylase (EC 3.5.1.96), encoded by ECPA22_RS14200. MetaNetX MNXR32394.
- ATP + CO2 + Ammonium → ADP + Carbamoyl phosphate + 2 H+ in the cytosol. Carbamate kinase, encoded by ECPA22_RS21400 or ECPA22_RS22425.
- 2-Oxoglutarate + erythro-4-hydroxy-L-glutamate(1-) → 4-hydroxy-2-oxoglutarate(2-) + L-glutamate in the cytosol. L-Erythro-4-Hydroxyglutamate:2-Oxoglutarate Aminotransferase (EC 2.6.1.1), encoded by ECPA22_RS19785. MetaNetX MNXR33771.
- 4-hydroxy-2-oxoglutarate(2-) ⇌ glyoxylate + Pyruvate in the cytosol. 2-dehydro-3-deoxy-phosphogluconate aldolase (EC 4.1.2.14), encoded by ECPA22_RS13475 and ECPA22_RS13475. MetaNetX MNXR1487.
- gamma-glutamyl-gamma-butyraldehyde + H2O + NADP+ ⇌ gamma-glutamyl-gamma aminobutyric acid + 2 H+ + NADPH in the cytosol. gamma-glutamyl-gamma aminobutyric acid dehydrogenase (EC 1.2.1.-), encoded by ECPA22_RS16300. MetaNetX MNXR2598.
- gamma-glutamyl-gamma-butyraldehyde + H2O + NAD+ ⇌ gamma-glutamyl-gamma aminobutyric acid + 2 H+ + NADH in the cytosol. Gamma-glutamyl-gamma aminobutyric acid dehydrogenase, NAD (EC 1.2.1.-), encoded by ECPA22_RS16300. MetaNetX MNXR85589.
- 5-Methylthioadenosine + H2O → 5-Methylthio-D-ribose + Adenine in the cytosol. methylthioadenosine nucleosidase (EC 3.2.2.16), encoded by ECPA22_RS23435 and ECPA22_RS23435. MetaNetX MNXR3638.
- NADP+ + L-proline ⇌ 1-Pyrroline-5-carboxylate + 2 H+ + NADPH in the cytosol. L-ProlineNADP+ 5-oxidoreductase (EC 1.5.1.2), encoded by ECPA22_RS22105. MetaNetX MNXR7299.
- NAD+ + L-proline → 1-Pyrroline-5-carboxylate + 2 H+ + NADH in the cytosol. L-ProlineNAD+ 5-Oxidoreductase (EC 1.5.1.2, 1.5.99.8), encoded by ECPA22_RS22105. Rhea 14108; KEGG R01248; MetaNetX MNXR102303.
- FAD + L-proline → 1-Pyrroline-5-carboxylate + FADH2 + H+ in the cytosol. Proline Dehydrogenase (EC 1.5.-.-, 1.5.99.8), encoded by ECPA22_RS19025. KEGG R10507; MetaNetX MNXR103187.
- trans-4-hydroxy-L-proline + FAD ⇌ L-1-Pyrroline-3-hydroxy-5-carboxylate + FADH2 + H+ in the cytosol. Proline dehydrogenase (trans-4-Hydroxy-L-proline) (EC 1.5.99.8), encoded by ECPA22_RS19025. MetaNetX MNXR85051.
- Glutathionylspermidine + H2O → Reduced glutathione + Spermidine in the cytosol. Glutathionylspermidine amidase (EC 3.5.1.78), encoded by ECPA22_RS06685. MetaNetX MNXR2822.
- ATP + Reduced glutathione + Spermidine → ADP + Glutathionylspermidine + H+ + phosphate in the cytosol. Glutathionylspermidine synthetase (EC 6.3.1.8), encoded by ECPA22_RS06685. MetaNetX MNXR2823.
- Acetyl-CoA + Spermidine → N(1)-acetylspermidinium(2+) + CoA + H+ in the cytosol. Spermidine acetyltransferase (EC 2.3.1.57), encoded by ECPA22_RS14985. MetaNetX MNXR104491.
- Acetyl-CoA + Spermidine → CoA + H+ + N(8)-acetylspermidinium(2+) in the cytosol. Spermidine acetyltransferase (N8) (EC 2.3.1.57, 2.6.1.29), encoded by ECPA22_RS14985. MetaNetX MNXR104492.